Organism: Saccharomyces cerevisiae S288C
Source: YMDB

Reactions of these enzymes among the pathway's metabolites
1. DG(12:0/20:0/0:0) + Cytidine triphosphate => PA(12:0/20:0) + Hydrogen Ion + CDP; enzyme: CTP-dependent diacylglycerol kinase 1 (DGK1)
2. PA(12:0/20:0) + Water => DG(12:0/20:0/0:0) + Phosphate; enzyme: Phosphatidic acid phosphohydrolase 1 (PAH1)
3. DG(12:0/20:0/0:0) + water => hydron + Palmitic acid + MG(20:0/0:0/0:0); enzyme: Lipase 3 (TGL3)
4. MG(20:0/0:0/0:0) + water => Palmitic acid + hydron + Glycerol; enzyme: Monoglyceride lipase (YJU3)

Proteins
Diacylglycerol O-acyltransferase 1 (DGA1, YOR245C, Q08650); Probable 1-acyl-sn-glycerol-3-phosphate acyltransferase (SLC1, YDL052C, P33333); Glycerol-3-phosphate O-acyltransferase 1 (GPT1, YBL011W, P32784); Glycerol-3-phosphate O-acyltransferase 2 (GPT2, YKR067W, P36148); Lysophospholipid acyltransferase (ALE1, YOR175C, Q08548); CTP-dependent diacylglycerol kinase 1 (DGK1, YOR311C, Q12382); Sterol esterase TGL1 (TGL1, YKL140W, P34163); Lipase 2 (TGL2, YDR058C, P54857); Lipase 3 (TGL3, YMR313C, P40308); Lipase 5 (TGL5, YOR081C, Q12043); Lipase 4 (TGL4, YKR089C, P36165); Monoglyceride lipase (YJU3, YKL094W, P28321); Phosphatidic acid phosphohydrolase 1 (PAH1, YMR165C, P32567); Lysophosphatidic acid:oleoyl-CoA acyltransferase 1 (LOA1, YPR139C, Q06508)

Metabolites
Coenzyme A; CDP; Palmitic acid; Glycerol 3-phosphate; Cytidine triphosphate; Glycerol; cerotic acid; hydron; water; phosphate; PA(16:0/16:1(9Z)); DG(12:0/20:0/0:0); LPA(12:0/0:0); MG(20:0/0:0/0:0); PA(12:0/20:0); TG(12:0/20:0/20:0)

Pathway: Triacylglycerol metabolism TG(12:0/20:0/20:0) (PW007804)